One subsystem of iCN718 strain model 470.1765, a genome-scale metabolic model of Acinetobacter baumannii strain 470.1765: 9 reactions and 8 genes.

1. Thiaminase, EC 3.5.99.2
   H2O + Thiamin <=> 4-Amino-5-hydroxymethyl-2-methylpyrimidine + 4-Methyl-5-(2-hydroxyethyl)-thiazole + H+  (cytosol)
   Genes: ABAYE0200

2. Hydroxymethylpyrimidine kinase (ATP), EC 2.7.1.49
   4-Amino-5-hydroxymethyl-2-methylpyrimidine + ATP C10H12N5O13P3 => 4-Amino-2-methyl-5-phosphomethylpyrimidine + ADP C10H12N5O10P2 + H+  (cytosol)
   Genes: ABAYE2989

3. Phosphomethylpyrimidine kinase, EC 2.7.4.7
   4-Amino-2-methyl-5-phosphomethylpyrimidine + ATP C10H12N5O13P3 => 2-Methyl-4-amino-5-hydroxymethylpyrimidine diphosphate + ADP C10H12N5O10P2  (cytosol)
   Genes: ABAYE2989

4. Thiamine-phosphate diphosphorylase, EC 2.5.1.3
   2-Methyl-4-amino-5-hydroxymethylpyrimidine diphosphate + 4-Methyl-5-(2-phosphoethyl)-thiazole + H+ => Diphosphate + Thiamin monophosphate  (cytosol)
   Genes: ABAYE1010

5. Thiamine-phosphate kinase, EC 2.7.4.16
   ATP C10H12N5O13P3 + Thiamin monophosphate => ADP C10H12N5O10P2 + Thiamine diphosphate  (cytosol)
   Genes: ABAYE0093

6. Thiamin pyrophosphatase, EC 3.6.1, 3.6.1.-, 3.6.1.15
   H2O + Thiamine diphosphate <=> H+ + Phosphate + Thiamin monophosphate  (cytosol)
   Genes: ABAYE3296

7. Hydroxyethylthiazole kinase, EC 2.7.1.50
   4-Methyl-5-(2-hydroxyethyl)-thiazole + ATP C10H12N5O13P3 <=> 4-Methyl-5-(2-phosphoethyl)-thiazole + ADP C10H12N5O10P2 + H+  (cytosol)
   Genes: ABAYE1466

8. TBT
   5-amino-1-(5-phospho-D-ribosyl)imidazole => 4-Amino-5-hydroxymethyl-2-methylpyrimidine  (cytosol)
   Genes: ABAYE3518

9. DAAO
   Glycine <=> Iminoglycine  (cytosol)
   Genes: ABAYE2910

Genes: ABAYE2989, ABAYE1010, ABAYE0093, ABAYE1466, ABAYE0200, ABAYE3296, ABAYE3518, ABAYE2910

Subsystem: Thiamine metabolism